A KEGG organism pathway
Organism: Virgibacillus sp. MSP4-1 (Prokaryotes > Bacteria > Bacilli > Virgibacillus)
The steps and any description are KEGG's general ones. This genome's genes are matched to them by orthology.

[Reaction sequence 1 (genes listed for only part of it)]
(1) D-Glucose 1-phosphate => UDP-glucose. Reaction R00289. No gene is listed for this step.
(2) UDP-glucose => UDP-6-sulfoquinovose. UDP-glucose + Sulfite <=> UDP-6-sulfoquinovose + H2O (R05775, EC 3.13.1.1). Catalysed by UDP-sulfoquinovose synthase: GWK91_00410.
(3) UDP-6-sulfoquinovose + 1,2-Diacyl-sn-glycerol => Sulfoquinovosyldiacylglycerol. UDP-6-sulfoquinovose + 1,2-Diacyl-sn-glycerol <=> Sulfoquinovosyldiacylglycerol + UDP (R06867). Catalysed by sulfoquinovosyltransferase: GWK91_00415.

[Further reactions]
(2R)-3-Sulfolactate <=> 3-Sulfopyruvate. (2R)-3-Sulfolactate + NAD+ <=> 3-Sulfopyruvate + NADH + H+ (R07136, EC 1.1.1.37). Catalysed by malate dehydrogenase: mdh (GWK91_08530).

This pathway is Sulfoquinovose metabolism - Virgibacillus sp. MSP4-1.
KEGG pathway vim00566
